AGORA2 Actinobacillus pleuropneumoniae serovar 2 str S1536: Pentose phosphate pathway
Organism: Actinobacillus pleuropneumoniae serovar 2 str S1536
24 reactions and 33 genes.

- ATP + 2-deoxy-D-ribose → 2-deoxy-D-ribose 5-phosphate(2-) + ADP + H+ in the cytosol. Deoxyribokinase (EC 2.7.1.15), encoded by WP_005602436.1 or APPSER2_RS08310.
- 2-deoxy-D-ribose 5-phosphate(2-) ⇌ Acetaldehyde + Glyceraldehyde 3-phosphate in the cytosol. 2-Deoxy-D-ribose-5-phosphate acetaldehyde-lyase (EC 4.1.2.4), encoded by APPSER2_RS05025 or WP_005599987.1.
- 2-Dehydro-3-deoxy-D-gluconate 6-phosphate ⇌ Glyceraldehyde 3-phosphate + Pyruvate in the cytosol. 2-dehydro-3-deoxy-D-gluconate-6-phosphate (EC 4.1.2.14), encoded by APPSER2_RS05040 and APPSER2_RS05040.
- Glyceraldehyde 3-phosphate + Sedoheptulose 7-phosphate ⇌ D-Erythrose 4-phosphate + D-Fructose 6-phosphate in the cytosol. Transaldolase (EC 2.2.1.2), encoded by (WP_005600018.1 or APPSER2_RS00185) or (WP_005600082.1 or DRF63_RS03870 [WP_005597115.1]).
- Sedoheptulose 1,7-bisphosphate ⇌ Dihydroxyacetone phosphate + D-Erythrose 4-phosphate in the cytosol. Sedoheptulose 1,7-bisphosphate D-glyceraldehyde-3-phosphate-lyase (EC 4.1.2.13), encoded by APPSER2_RS06060.
- D-Erythrose 4-phosphate + D-xylulose 5-phosphate(2-) ⇌ D-Fructose 6-phosphate + Glyceraldehyde 3-phosphate in the cytosol. Transketolase (EC 2.2.1.1), encoded by WP_005601360.1 or APPSER2_RS04670.
- H+ + Thiamine diphosphate + D-xylulose 5-phosphate(2-) ⇌ alpha,beta-Dihydroxyethyl-ThDP + Glyceraldehyde 3-phosphate in the cytosol. D-xylulose-5-phosphate:thiamin diphosphate glycolaldehydetransferase, encoded by dxs [WP_005595991.1].
- alpha-D-Ribose 5-phosphate + D-xylulose 5-phosphate(2-) ⇌ Glyceraldehyde 3-phosphate + Sedoheptulose 7-phosphate in the cytosol. Transketolase (EC 2.2.1.1), encoded by WP_005601360.1 or APPSER2_RS04670.
- ATP + Sedoheptulose 7-phosphate → ADP + H+ + Sedoheptulose 1,7-bisphosphate in the cytosol. ATPSedoheptulose 7-phosphate 1-phosphotransferase (EC 2.7.1.11), encoded by APPSER2_RS05455.
- 2-Deoxy-D-ribose 1-phosphate ⇌ 2-deoxy-D-ribose 5-phosphate(2-) in the cytosol. 2-Deoxy-D-Ribose 1-Phosphate 1, 5-Phosphomutase Ec:5.4.2.7, encoded by APPSER2_RS03075.
- Gluconolactone + H2O ⇌ D-gluconate + H+ in the cytosol. D-Glucono-1,5-lactone lactonohydrolase (EC 3.1.1.17), encoded by APPSER2_RS07775 or WP_005598895.1.
- ATP + D-gluconate → 6-Phospho-D-gluconate + ADP + H+ in the cytosol. gluconokinase (EC 2.7.1.12), encoded by APPSER2_RS08275 or APPSER2_RS08275.
- 6-Phospho-D-gluconate + NADP+ → CO2 + NADPH + D-ribulose 5-phosphate(2-) in the cytosol. Phosphogluconate Dehydrogenase (EC 1.1.1.351, 1.1.1.44), encoded by APPSER2_RS06360.
- D-ribulose 5-phosphate(2-) ⇌ D-xylulose 5-phosphate(2-) in the cytosol. Ribulose 5-Phosphate 3-Epimerase (EC 5.1.3.1), encoded by (rpe [WP_005599420.1] or APPSER2_RS09165) or (WP_005602123.1 or APPSER2_RS07270).
- alpha-D-Ribose 5-phosphate ⇌ D-ribulose 5-phosphate(2-) in the cytosol. Ribose-5-Phosphate Isomerase (EC 5.3.1.6), encoded by APPSER2_RS07155 or rpiA [WP_005598674.1].
- 6-Phospho-D-gluconate + NAD+ → CO2 + NADH + D-ribulose 5-phosphate(2-) in the cytosol. phosphogluconate dehydrogenase, NAD-dependent, encoded by APPSER2_RS06360.
- beta-D-glucose 6-phosphate + NADP+ ⇌ 6-phospho-D-glucono-1,5-lactone + H+ + NADPH in the cytosol. beta-D-Glucose-6-phosphateNADP+ 1-oxoreductase (EC 1.1.1.49), encoded by APPSER2_RS06385 or WP_005601875.1.
- 6-phospho-D-glucono-1,5-lactone + H2O → 6-Phospho-D-gluconate + H+ in the cytosol. 6-Phosphogluconolactonase (EC 3.1.1.31), encoded by APPSER2_RS06380 or WP_005618816.1.
- D-Glucose 6-phosphate + NADP+ → 6-phospho-D-glucono-1,5-lactone + H+ + NADPH in the cytosol. glucose 6-phosphate dehydrogenase, encoded by APPSER2_RS06385 or WP_005601875.1.
- Sedoheptulose + ATP ⇌ Sedoheptulose 1-phosphate + ADP + H+ in the cytosol. ATP:Sedoheptulose 1-Phosphotransferase (EC 2.7.1.3), encoded by APPSER2_RS07475.
- alpha-D-Ribose 1-phosphate ⇌ alpha-D-Ribose 5-phosphate in the cytosol. Phosphopentomutase (EC 5.4.2.-, 5.4.2.2, 5.4.2.7), encoded by APPSER2_RS03075.
- ATP + alpha-D-Ribose 5-phosphate ⇌ AMP + H+ + 5-Phospho-alpha-D-ribose 1-diphosphate in the cytosol. Phosphoribosylpyrophosphate Synthetase (EC 2.7.6.1), encoded by APPSER2_RS03615 or WP_005601030.1.
- ATP + D-ribose → ADP + H+ + alpha-D-Ribose 5-phosphate in the cytosol. Ribokinase (EC 2.7.1.15), encoded by APPSER2_RS08310 or WP_005602436.1.
- ATP + D-xylulose → ADP + H+ + D-xylulose 5-phosphate(2-) in the cytosol. Xylulokinase (EC 2.7.1.17), encoded by APPSER2_RS09605.

Genes: WP_005602436.1, APPSER2_RS08310, APPSER2_RS05025, WP_005599987.1, APPSER2_RS05040, APPSER2_RS06060, APPSER2_RS07775, WP_005598895.1, APPSER2_RS06385, WP_005601875.1, APPSER2_RS06360, APPSER2_RS08275, APPSER2_RS07475, APPSER2_RS05455, APPSER2_RS06380, WP_005618816.1, APPSER2_RS03075, APPSER2_RS03615, WP_005601030.1, rpe, APPSER2_RS09165, WP_005602123.1, APPSER2_RS07270, APPSER2_RS07155, rpiA, WP_005600018.1, APPSER2_RS00185, WP_005600082.1, DRF63_RS03870, dxs, WP_005601360.1, APPSER2_RS04670, APPSER2_RS09605